Path2Models BMID000000140756: Linoleic acid metabolism
Organism: Bacteriovorax marinus (strain ATCC BAA-682 / DSM 15412 / SJ)
1 reaction and 1 gene.
The model assigns no subsystems; reactions are grouped by the KEGG pathway of their KEGG reaction, so a group may be only a fragment of its pathway. Arrows are two-way because the pipeline did not curate directions.

- 2 H2O + gamma-linolenate + an oxidized electron acceptor <-> AH2 + linoleate + dioxygen in the intracellular. Linoleoyl-CoA,hydrogen-donor:oxygen oxidoreductase (EC 1.14.19.-, 1.14.19.3), encoded by MetaCyc_GJBX_2299_MONOMER.